A KEGG organism pathway
Organism: Fusobacterium vincentii 3_1_36A2 (Prokaryotes > Bacteria > Fusobacteriota > Fusobacterium)
Derived from the reference map by orthology, which does not show that the pathway is active here.

Reaction sequence 1:
(1) Acetyl-CoA <=> Acetyl phosphate. Acetyl-CoA + Orthophosphate <=> CoA + Acetyl phosphate (R00230, EC 2.3.1.8). Catalysed by phosphate acetyltransferase: HMPREF0946_00618.
(2) Acetyl phosphate <=> Acetate. ATP + Acetate <=> ADP + Acetyl phosphate (R00315, EC 2.7.2.1). Catalysed by acetate kinase: HMPREF0946_00617.

Reaction sequence 2 (genes listed for only part of it):
(1) CO2 + D-Ribulose 1,5-bisphosphate <=> 3-Phospho-D-glycerate. Reaction R00024. No gene is listed for this step.
(2) 3-Phospho-D-glycerate <=> 3-Phospho-D-glyceroyl phosphate. ATP + 3-Phospho-D-glycerate <=> ADP + 3-Phospho-D-glyceroyl phosphate (R01512, EC 2.7.2.3). Catalysed by phosphoglycerate kinase: HMPREF0946_00631.
(3) 3-Phospho-D-glyceroyl phosphate <=> D-Glyceraldehyde 3-phosphate. D-Glyceraldehyde 3-phosphate + Orthophosphate + NAD+ <=> 3-Phospho-D-glyceroyl phosphate + NADH + H+ (R01061, EC 1.2.1.12). Catalysed by glyceraldehyde 3-phosphate dehydrogenase (phosphorylating): HMPREF0946_00632.
(4) D-Glyceraldehyde 3-phosphate <=> Glycerone phosphate (R01015, EC 5.3.1.1). Catalysed by triosephosphate isomerase (TIM): HMPREF0946_02011.
(5) D-Glyceraldehyde 3-phosphate + Glycerone phosphate <=> D-Fructose 1,6-bisphosphate. D-Fructose 1,6-bisphosphate <=> Glycerone phosphate + D-Glyceraldehyde 3-phosphate (R01068, EC 4.1.2.13). Catalysed by fructose-bisphosphate aldolase, class I: HMPREF0946_00985.
(6) D-Fructose 1,6-bisphosphate <=> D-Fructose 6-phosphate. D-Fructose 1,6-bisphosphate + H2O <=> D-Fructose 6-phosphate + Orthophosphate (R00762, EC 3.1.3.11). Catalysed by fructose-1,6-bisphosphatase II: HMPREF0946_00606; fructose-1,6-bisphosphatase III: HMPREF0946_00279.
(7) D-Fructose 6-phosphate + D-Glyceraldehyde 3-phosphate <=> D-Erythrose 4-phosphate + D-Xylulose 5-phosphate (R01067, EC 2.2.1.1). Catalysed by transketolase: HMPREF0946_01021, HMPREF0946_01022.
(8) D-Erythrose 4-phosphate + Glycerone phosphate <=> Sedoheptulose 1,7-bisphosphate. Sedoheptulose 1,7-bisphosphate <=> Glycerone phosphate + D-Erythrose 4-phosphate (R01829, EC 4.1.2.13). Catalysed by fructose-bisphosphate aldolase, class I: HMPREF0946_00985.
(9) From the product of step 7: D-Erythrose 4-phosphate + D-Fructose 6-phosphate <=> Sedoheptulose 7-phosphate + D-Glyceraldehyde 3-phosphate. Reaction R08575. No gene is listed for this step.
(10) From the product of step 8: Sedoheptulose 1,7-bisphosphate <=> Sedoheptulose 7-phosphate. Reaction R01845. No gene is listed for this step.
(11) Sedoheptulose 7-phosphate + D-Glyceraldehyde 3-phosphate <=> D-Ribose 5-phosphate + D-Xylulose 5-phosphate (R01641, EC 2.2.1.1). Catalysed by transketolase: HMPREF0946_01021, HMPREF0946_01022.
(12) D-Ribose 5-phosphate <=> D-Ribulose 5-phosphate (R01056, EC 5.3.1.6). Catalysed by ribose 5-phosphate isomerase B: HMPREF0946_01622.
(13) From the product of step 11: D-Xylulose 5-phosphate <=> D-Ribulose 5-phosphate. D-Ribulose 5-phosphate <=> D-Xylulose 5-phosphate (R01529, EC 5.1.3.1). Catalysed by ribulose-phosphate 3-epimerase: HMPREF0946_00167.
(14) D-Ribulose 5-phosphate <=> D-Ribulose 1,5-bisphosphate. Reaction R01523. No gene is listed for this step.

Reaction sequence 3 (genes listed for only part of it):
(1) beta-D-Glucose 6-phosphate <=> D-Glucono-1,5-lactone 6-phosphate. Reaction R02736 or R10907. No gene is listed for this step.
(2) D-Glucono-1,5-lactone 6-phosphate <=> 6-Phospho-D-gluconate. Reaction R02035. No gene is listed for this step.
(3) 6-Phospho-D-gluconate <=> D-Ribulose 5-phosphate. Reaction R01528 or R10221. No gene is listed for this step.
(4) D-Ribulose 5-phosphate <=> D-Xylulose 5-phosphate. Reaction R01529 (HMPREF0946_00167), as in step 13 of reaction sequence 2.
(5) From the product of step 3: D-Ribulose 5-phosphate <=> D-Ribose 5-phosphate. Reaction R01056 (HMPREF0946_01622), as in step 12 of reaction sequence 2.
(6) D-Ribose 5-phosphate + D-Xylulose 5-phosphate <=> Sedoheptulose 7-phosphate + D-Glyceraldehyde 3-phosphate. Reaction R01641 (HMPREF0946_01021, HMPREF0946_01022), as in step 11 of reaction sequence 2.
(7) Sedoheptulose 7-phosphate + D-Glyceraldehyde 3-phosphate <=> D-Erythrose 4-phosphate + D-Fructose 6-phosphate. Reaction R08575. No gene is listed for this step.
(8) D-Erythrose 4-phosphate + D-Xylulose 5-phosphate <=> D-Fructose 6-phosphate + D-Glyceraldehyde 3-phosphate. Reaction R01067 (HMPREF0946_01021, HMPREF0946_01022), as in step 7 of reaction sequence 2.
(9) D-Fructose 6-phosphate <=> alpha-D-Glucose 6-phosphate. alpha-D-Glucose 6-phosphate <=> D-Fructose 6-phosphate (R13199, EC 5.3.1.9). Catalysed by glucose-6-phosphate isomerase: HMPREF0946_01935.
(10) alpha-D-Glucose 6-phosphate <=> beta-D-Glucose 6-phosphate (R02739, EC 5.3.1.9). Catalysed by glucose-6-phosphate isomerase: HMPREF0946_01935.

Reaction sequence 4 (genes listed for only part of it):
(1) D-Gluconic acid <=> 2-Dehydro-3-deoxy-D-gluconate. Reaction R01538. No gene is listed for this step.
(2) 2-Dehydro-3-deoxy-D-gluconate <=> 2-Dehydro-3-deoxy-6-phospho-D-gluconate. ATP + 2-Dehydro-3-deoxy-D-gluconate <=> ADP + 2-Dehydro-3-deoxy-6-phospho-D-gluconate (R01541, EC 2.7.1.45). Catalysed by 2-dehydro-3-deoxygluconokinase: HMPREF0946_01348.
(3) 2-Dehydro-3-deoxy-6-phospho-D-gluconate <=> D-Glyceraldehyde 3-phosphate + Pyruvate (R05605, EC 4.1.2.14). Catalysed by 2-dehydro-3-deoxyphosphogluconate aldolase / (4S)-4-hydroxy-2-oxoglutarate aldolase: HMPREF0946_01349.
(4) D-Glyceraldehyde 3-phosphate <=> 3-Phospho-D-glyceroyl phosphate. Reaction R01061 (HMPREF0946_00632), as in step 3 of reaction sequence 2.
(5) 3-Phospho-D-glyceroyl phosphate <=> 3-Phospho-D-glycerate. Reaction R01512 (HMPREF0946_00631), as in step 2 of reaction sequence 2.

Further reactions:
  Acetyl-CoA <=> Malonyl-CoA. ATP + Acetyl-CoA + HCO3- <=> ADP + Orthophosphate + Malonyl-CoA (R00742, EC 6.4.1.2). Catalysed by acetyl-CoA carboxylase carboxyl transferase subunit alpha: HMPREF0946_01976; acetyl-CoA carboxylase carboxyl transferase subunit beta: HMPREF0946_01977.
  4-Hydroxybutyryl-CoA <=> Crotonoyl-CoA. 4-Hydroxybutyryl-CoA <=> Crotonoyl-CoA + H2O (R10782, EC 4.2.1.120). Catalysed by 4-hydroxybutyryl-CoA dehydratase / vinylacetyl-CoA-Delta-isomerase: HMPREF0946_00150.
  Acetoacetyl-CoA <=> Acetyl-CoA. 2 Acetyl-CoA <=> CoA + Acetoacetyl-CoA (R00238, EC 2.3.1.9). Catalysed by acetyl-CoA C-acetyltransferase: HMPREF0946_00048.
  Acetaldehyde <=> Acetyl-CoA. Acetaldehyde + CoA + NAD+ <=> Acetyl-CoA + NADH + H+ (R00228, EC 1.2.1.10). Catalysed by acetaldehyde dehydrogenase (acetylating): HMPREF0946_01798.
  Acetyl-CoA <=> Pyruvate. 2 Reduced ferredoxin + Acetyl-CoA + CO2 + 2 H+ <=> 2 Oxidized ferredoxin + Pyruvate + CoA (R01196, EC 1.2.7.1). Catalysed by pyruvate-ferredoxin/flavodoxin oxidoreductase: HMPREF0946_00616, HMPREF0946_01425.
  Acetyl-CoA <=> Pyruvate. Pyruvate + CoA + Oxidized flavodoxin <=> Acetyl-CoA + CO2 + Reduced flavodoxin (R10866, EC 1.2.8.1). Catalysed by pyruvate-ferredoxin/flavodoxin oxidoreductase: HMPREF0946_00616, HMPREF0946_01425.
  Pyruvate <=> Phosphoenolpyruvate. ATP + Pyruvate + Orthophosphate <=> AMP + Phosphoenolpyruvate + Diphosphate (R00206, EC 2.7.9.1). Catalysed by pyruvate, orthophosphate dikinase: HMPREF0946_00278.
  L-Glutamate <=> L-threo-3-Methylaspartate. L-threo-3-Methylaspartate <=> L-Glutamate (R00262, EC 5.4.99.1). Catalysed by methylaspartate mutase sigma subunit: HMPREF0946_01601; methylaspartate mutase epsilon subunit: HMPREF0946_01603.
  Glycine <=> L-Serine. 5,10-Methylenetetrahydrofolate + Glycine + H2O <=> Tetrahydrofolate + L-Serine (R00945, EC 2.1.2.1). Catalysed by glycine hydroxymethyltransferase: HMPREF0946_01282.
  (3S)-3-Hydroxyadipyl-CoA <=> 3-Oxoadipyl-CoA. (3S)-3-Hydroxyadipyl-CoA + NAD+ <=> 3-Oxoadipyl-CoA + NADH + H+ (R06941, EC 1.1.1.157). Catalysed by 3-hydroxybutyryl-CoA dehydrogenase: HMPREF0946_00481.
  Formate + Tetrahydrofolate <=> 10-Formyltetrahydrofolate. Tetrahydrofolate + Formate + ATP <=> ADP + Orthophosphate + 10-Formyltetrahydrofolate (R00943, EC 6.3.4.3). Catalysed by formate--tetrahydrofolate ligase: HMPREF0946_01821.
  10-Formyltetrahydrofolate <=> 5,10-Methenyltetrahydrofolate. 5,10-Methenyltetrahydrofolate + H2O <=> 10-Formyltetrahydrofolate + H+ (R01655, EC 3.5.4.9). Catalysed by methylenetetrahydrofolate dehydrogenase (NADP+) / methenyltetrahydrofolate cyclohydrolase: HMPREF0946_01178.
  5,10-Methenyltetrahydrofolate <=> 5,10-Methylenetetrahydrofolate. 5,10-Methylenetetrahydrofolate + NADP+ <=> 5,10-Methenyltetrahydrofolate + NADPH (R01220, EC 1.5.1.5). Catalysed by methylenetetrahydrofolate dehydrogenase (NADP+) / methenyltetrahydrofolate cyclohydrolase: HMPREF0946_01178.
  D-Fructose 6-phosphate <=> D-Fructose 1,6-bisphosphate. ATP + D-Fructose 6-phosphate <=> ADP + D-Fructose 1,6-bisphosphate (R00756, EC 2.7.1.11). Catalysed by 6-phosphofructokinase 1: HMPREF0946_01975.
  Oxaloacetate <=> Phosphoenolpyruvate. ATP + Oxaloacetate <=> ADP + Phosphoenolpyruvate + CO2 (R00341, EC 4.1.1.49). Catalysed by phosphoenolpyruvate carboxykinase (ATP): HMPREF0946_00565.
  3'-Phosphoadenylyl sulfate <=> Sulfite. Thioredoxin + 3'-Phosphoadenylyl sulfate <=> Thioredoxin disulfide + Sulfite + Adenosine 3',5'-bisphosphate (R02021, EC 1.8.4.8). Catalysed by phosphoadenosine phosphosulfate reductase: HMPREF0946_01703.
  Sulfite <=> Hydrogen sulfide. Hydrogen sulfide + 3 NADP+ + 3 H2O <=> Sulfite + 3 NADPH + 3 H+ (R00858, EC 1.8.1.2). Catalysed by anaerobic sulfite reductase subunit C: HMPREF0946_00410; anaerobic sulfite reductase subunit A: HMPREF0946_00408; anaerobic sulfite reductase subunit B: HMPREF0946_00409.
  Acetaldehyde <=> Acetate. Acetaldehyde + NAD+ + H2O <=> Acetate + NADH + H+ (R00710, EC 1.2.1.3). Catalysed by aldehyde dehydrogenase (NAD+): HMPREF0946_00010.
  Pyruvate <=> Phosphoenolpyruvate. ATP + Pyruvate <=> ADP + Phosphoenolpyruvate (R00200, EC 2.7.1.40). Catalysed by pyruvate kinase: HMPREF0946_02061.
  Pyruvate <=> Acetyl-CoA. Acetyl-CoA + Formate <=> CoA + Pyruvate (R00212, EC 2.3.1.54). Catalysed by formate C-acetyltransferase: HMPREF0946_01047.
  (S)-3-Hydroxybutanoyl-CoA <=> Acetoacetyl-CoA. (S)-3-Hydroxybutanoyl-CoA + NADP+ <=> Acetoacetyl-CoA + NADPH + H+ (R01976, EC 1.1.1.157). Catalysed by 3-hydroxybutyryl-CoA dehydrogenase: HMPREF0946_00481.
  L-Glutamate <=> 2-Oxoglutarate. L-Glutamate + NAD+ + H2O <=> 2-Oxoglutarate + Ammonia + NADH + H+ (R00243, EC 1.4.1.2). Catalysed by glutamate dehydrogenase: HMPREF0946_00042.
  L-Glutamate <=> L-Glutamyl-tRNA(Glu). tRNA(Glu) + L-Glutamate + ATP <=> L-Glutamyl-tRNA(Glu) + Diphosphate + AMP (R05578, EC 6.1.1.17). Catalysed by glutamyl-tRNA synthetase: HMPREF0946_01981.
  L-Glutamyl-tRNA(Glu) <=> (S)-4-Amino-5-oxopentanoate. L-Glutamyl-tRNA(Glu) + NADPH + H+ <=> (S)-4-Amino-5-oxopentanoate + tRNA(Glu) + NADP+ (R04109, EC 1.2.1.70). Catalysed by glutamyl-tRNA reductase: HMPREF0946_00634.
  (S)-4-Amino-5-oxopentanoate <=> 5-Aminolevulinate. 5-Aminolevulinate <=> (S)-4-Amino-5-oxopentanoate (R02272, EC 5.4.3.8). Catalysed by glutamate-1-semialdehyde 2,1-aminomutase: HMPREF0946_00086.
  5-Aminolevulinate <=> Porphobilinogen. 2 5-Aminolevulinate <=> Porphobilinogen + 2 H2O (R00036, EC 4.2.1.24). Catalysed by porphobilinogen synthase: HMPREF0946_00017.
  Porphobilinogen <=> Hydroxymethylbilane. 4 Porphobilinogen + H2O <=> Hydroxymethylbilane + 4 Ammonia (R00084, EC 2.5.1.61). Catalysed by hydroxymethylbilane synthase: HMPREF0946_00635.
  Hydroxymethylbilane <=> Uroporphyrinogen III. Hydroxymethylbilane <=> Uroporphyrinogen III + H2O (R03165, EC 4.2.1.75). Catalysed by uroporphyrinogen III methyltransferase / synthase: HMPREF0946_00636.
  Uroporphyrinogen III <=> Precorrin 2. 2 S-Adenosyl-L-methionine + Uroporphyrinogen III <=> 2 S-Adenosyl-L-homocysteine + Precorrin 2 (R03194, EC 2.1.1.107). Catalysed by uroporphyrinogen III methyltransferase / synthase: HMPREF0946_00636.
  3-Phospho-D-glycerate <=> 3-Phosphonooxypyruvate. 3-Phospho-D-glycerate + NAD+ <=> 3-Phosphonooxypyruvate + NADH + H+ (R01513, EC 1.1.1.95). Catalysed by D-3-phosphoglycerate dehydrogenase / 2-oxoglutarate reductase: HMPREF0946_01350.
  D-Ribose 5-phosphate <=> 5-Phospho-alpha-D-ribose 1-diphosphate. ATP + D-Ribose 5-phosphate <=> AMP + 5-Phospho-alpha-D-ribose 1-diphosphate (R01049, EC 2.7.6.1). Catalysed by ribose-phosphate pyrophosphokinase: HMPREF0946_02090.
  Glutaconyl-1-CoA <=> Crotonoyl-CoA. Glutaconyl-1-CoA <=> Crotonoyl-CoA + CO2 (R03028, EC 7.2.4.5). Catalysed by glutaconyl-CoA decarboxylase subunit alpha: HMPREF0946_01480; carboxybiotin decarboxylase: HMPREF0946_01483; glutaconyl-CoA/methylmalonyl-CoA decarboxylase subunit gamma: HMPREF0946_01484; glutaconyl-CoA/methylmalonyl-CoA decarboxylase subunit delta: HMPREF0946_01485.
  Hydrogen sulfide + O-Acetyl-L-serine <=> Acetate + L-Cysteine. O-Acetyl-L-serine + Hydrogen sulfide <=> L-Cysteine + Acetate (R00897, EC 2.5.1.47). Catalysed by cysteine synthase: HMPREF0946_00515, HMPREF0946_00677.
  L-Serine <=> 5,10-Methylenetetrahydromethanopterin. L-Serine + 5,6,7,8-Tetrahydromethanopterin <=> 5,10-Methylenetetrahydromethanopterin + Glycine + H2O (R09099, EC 2.1.2.1). Catalysed by glycine hydroxymethyltransferase: HMPREF0946_01282.
  2-Phospho-D-glycerate <=> 3-Phospho-D-glycerate (R01518, EC 5.4.2.11). Catalysed by 2,3-bisphosphoglycerate-dependent phosphoglycerate mutase: HMPREF0946_00215.
  alpha-D-Glucose 6-phosphate <=> beta-D-Fructose 6-phosphate (R02740, EC 5.3.1.9). Catalysed by glucose-6-phosphate isomerase: HMPREF0946_01935.
  2-Dehydro-3-deoxy-D-gluconate <=> (4S)-4,6-Dihydroxy-2,5-dioxohexanoate. 2-Dehydro-3-deoxy-D-gluconate + NAD+ <=> (4S)-4,6-Dihydroxy-2,5-dioxohexanoate + NADH + H+ (R01542, EC 1.1.1.127). Catalysed by 2-dehydro-3-deoxy-D-gluconate 5-dehydrogenase: HMPREF0946_01351.
  Ammonia <=> L-Glutamine. ATP + L-Glutamate + Ammonia <=> ADP + Orthophosphate + L-Glutamine (R00253, EC 6.3.1.2). Catalysed by glutamine synthetase: HMPREF0946_00732.
  Acrylic acid <=> Propenoyl-CoA. Acetyl-CoA + Acrylic acid <=> Acetate + Propenoyl-CoA (R05509, EC 2.8.3.12). Catalysed by glutaconate CoA-transferase, subunit A: HMPREF0946_01482; glutaconate CoA-transferase, subunit B: HMPREF0946_01481.
  3'-Phosphoadenylyl sulfate <=> Adenylyl sulfate. 3'-Phosphoadenylyl sulfate + H2O <=> Adenylyl sulfate + Orthophosphate (R00508, EC 3.1.3.7). Catalysed by bifunctional oligoribonuclease and PAP phosphatase NrnA: HMPREF0946_00473.
  Hydrogen sulfide <=> Sulfite. Sulfite + 3 NADH + 3 H+ <=> Hydrogen sulfide + 3 NAD+ + 3 H2O (R10146). Catalysed by anaerobic sulfite reductase subunit C: HMPREF0946_00410; anaerobic sulfite reductase subunit A: HMPREF0946_00408; anaerobic sulfite reductase subunit B: HMPREF0946_00409.
  D-Glucose 1-phosphate <=> UDP-glucose. UTP + D-Glucose 1-phosphate <=> Diphosphate + UDP-glucose (R00289, EC 2.7.7.9). Catalysed by UTP--glucose-1-phosphate uridylyltransferase: HMPREF0946_00719.
  (R)-Lactate <=> Pyruvate. (R)-Lactate + NAD+ <=> Pyruvate + NADH + H+ (R00704, EC 1.1.1.28). Catalysed by D-lactate dehydrogenase: HMPREF0946_00060.
  D-Fructose 1-phosphate <=> Glycerone phosphate. D-Fructose 1-phosphate <=> Glycerone phosphate + D-Glyceraldehyde (R02568, EC 4.1.2.13). Catalysed by fructose-bisphosphate aldolase, class I: HMPREF0946_00985.
  alpha-D-Glucose <=> beta-D-Glucose (R01602, EC 5.1.3.3). Catalysed by aldose 1-epimerase: HMPREF0946_01302.
  beta-D-Glucose <=> beta-D-Glucose 6-phosphate. ATP + beta-D-Glucose <=> ADP + beta-D-Glucose 6-phosphate (R01600, EC 2.7.1.2). Catalysed by glucokinase: HMPREF0946_00610.
  alpha-D-Glucose <=> alpha-D-Glucose 6-phosphate. ATP + alpha-D-Glucose <=> ADP + alpha-D-Glucose 6-phosphate (R01786, EC 2.7.1.2). Catalysed by glucokinase: HMPREF0946_00610.
  D-Glucose 1-phosphate <=> alpha-D-Glucose 6-phosphate (R00959, EC 5.4.2.2). Catalysed by phosphoglucomutase: HMPREF0946_00100.
  Butanal <=> Butanoyl-CoA. Butanal + CoA + NAD+ <=> Butanoyl-CoA + NADH + H+ (R01172, EC 1.2.1.10). Catalysed by acetaldehyde dehydrogenase (acetylating): HMPREF0946_01798.
  Butanoyl-CoA <=> Crotonoyl-CoA. Butanoyl-CoA + FAD <=> FADH2 + Crotonoyl-CoA (R01175, EC 1.3.8.1). Catalysed by butyryl-CoA dehydrogenase: HMPREF0946_00268.
  5-Deoxy-D-glucuronate <=> 2-Deoxy-5-keto-D-gluconic acid (R08503, EC 5.3.1.30). Catalysed by 5-deoxy-glucuronate isomerase: HMPREF0946_01352.
  L-Homoserine <=> O-Phospho-L-homoserine. ATP + L-Homoserine <=> ADP + O-Phospho-L-homoserine (R01771, EC 2.7.1.39). Catalysed by homoserine kinase type II: HMPREF0946_00393.
  L-Threonine <=> Glycine. L-Threonine <=> Glycine + Acetaldehyde (R00751, EC 4.1.2.48). Catalysed by threonine aldolase: HMPREF0946_00295.
  (S)-Lactate <=> Pyruvate. (S)-Lactate + NAD+ <=> Pyruvate + NADH + H+ (R00703, EC 1.1.1.27). Catalysed by L-lactate dehydrogenase: HMPREF0946_00615.
  (S)-Lactate <=> (S)-Malate. (S)-Malate <=> (S)-Lactate + CO2 (R11074, EC 4.1.1.101). Catalysed by malolactic enzyme: HMPREF0946_00683.
  N-Succinyl-LL-2,6-diaminoheptanedioate <=> LL-2,6-Diaminoheptanedioate. N-Succinyl-LL-2,6-diaminoheptanedioate + H2O <=> Succinate + LL-2,6-Diaminoheptanedioate (R02734, EC 3.5.1.18). Catalysed by succinyl-diaminopimelate desuccinylase: HMPREF0946_01034.
  L-Fuculose 1-phosphate <=> (S)-Lactaldehyde + Glycerone phosphate. L-Fuculose 1-phosphate <=> Glycerone phosphate + (S)-Lactaldehyde (R02262, EC 4.1.2.17). Catalysed by L-fuculose-phosphate aldolase: HMPREF0946_01421.
  D-Fructose <=> D-Fructose 1-phosphate. Protein N(pi)-phospho-L-histidine + D-Fructose <=> Protein histidine + D-Fructose 1-phosphate (R03232, EC 2.7.1.202). Catalysed by fructose PTS system EIIBC or EIIC component: HMPREF0946_01062.
  D-Allose 6-phosphate <=> D-Allulose 6-phosphate (R09030, EC 5.3.1.6). Catalysed by ribose 5-phosphate isomerase B: HMPREF0946_01622.
  Chloroacetaldehyde <=> Chloroacetic acid. Chloroacetaldehyde + NAD+ + H2O <=> Chloroacetic acid + NADH + H+ (R05286, EC 1.2.1.3). Catalysed by aldehyde dehydrogenase (NAD+): HMPREF0946_00010.
  trans-3-Chloroallyl aldehyde <=> trans-3-Chloroacrylic acid. trans-3-Chloroallyl aldehyde + H2O <=> trans-3-Chloroacrylic acid + 2 H+ (R05237, EC 1.2.1.3). Catalysed by aldehyde dehydrogenase (NAD+): HMPREF0946_00010.
  cis-3-Chloroallyl aldehyde <=> cis-3-Chloroacrylic acid. cis-3-Chloroallyl aldehyde + H2O <=> cis-3-Chloroacrylic acid + 2 H+ (R05238, EC 1.2.1.3). Catalysed by aldehyde dehydrogenase (NAD+): HMPREF0946_00010.
  3-Hydroxy-5-oxohexanoate <=> 3-Hydroxy-5-oxohexanoyl-CoA. 3-Hydroxy-5-oxohexanoate + Acetyl-CoA <=> 3-Hydroxy-5-oxohexanoyl-CoA + Acetate (R07832, EC 2.8.3.8). Catalysed by acetate CoA/acetoacetate CoA-transferase alpha subunit: HMPREF0946_01605; acetate CoA/acetoacetate CoA-transferase beta subunit: HMPREF0946_01604.

The pathway described above: Microbial metabolism in diverse environments - Fusobacterium vincentii 3_1_36A2
KEGG pathway fnc01120
Class: Pathway map

Modules complete in this genome:
  Phosphate acetyltransferase-acetate kinase pathway, acetyl-CoA => acetate (M00579)
